Mus musculus (SchroederLabWSU/ecMMU1868-TPS): Transport, extracellular (part 28 of 37)
Organism: Mus musculus
6163 reactions and 291 genes.

- 5Z-Tetradecenoic Acid [extracellular] + 9.18902 prot_A0A0G2JFB7 [cytoplasm] -> 5Z-Tetradecenoic Acid [cytoplasm]. HMR 0208, encoded by Cd36.
- 5Z-Tetradecenoic Acid [extracellular] + 8.83024 prot_O88561 [cytoplasm] -> 5Z-Tetradecenoic Acid [cytoplasm]. HMR 0208, encoded by Slc27a3.
- 5Z-Tetradecenoic Acid [extracellular] + 0.0132003 prot_P55050 [cytoplasm] -> 5Z-Tetradecenoic Acid [cytoplasm]. HMR 0208, encoded by Fabp2.
- 5Z-Tetradecenoic Acid [extracellular] + 0.716045 prot_P12710 [cytoplasm] -> 5Z-Tetradecenoic Acid [cytoplasm]. HMR 0208, encoded by Fabp1.
- 5Z-Tetradecenoic Acid [extracellular] + 18.7207 prot_E9Q0H6 [cytoplasm] -> 5Z-Tetradecenoic Acid [cytoplasm]. HMR 0208, encoded by Fabp7.
- 5Z-Tetradecenoic Acid [extracellular] + 16.1719 prot_Q3TLH6 [cytoplasm] -> 5Z-Tetradecenoic Acid [cytoplasm]. HMR 0208, encoded by Fabp5.
- Adenosine Triphosphate [cytoplasm] + Water [cytoplasm] + 109.411 prot_Q8BPY1 [cytoplasm] + Pentadecanoic Acid [cytoplasm] -> Adenosine Diphosphate [cytoplasm] + Proton [cytoplasm] + Orthophosphate [cytoplasm] + Pentadecanoic Acid [extracellular]. HMR 0215, encoded by Abca1.
- Pentadecanoic Acid [extracellular] -> Pentadecanoic Acid [cytoplasm]. Fatty acid transport via diffusion, no gene assigned.
- Pentadecanoic Acid [cytoplasm] -> Pentadecanoic Acid [extracellular]. Fatty acid transport via diffusion (reversible), no gene assigned.
- 7Z-Hexadecenoic Acid [extracellular] + 1.61801 prot_E9Q9W4 [cytoplasm] -> 7Z-Hexadecenoic Acid [cytoplasm]. HMR 0232, encoded by Slc27a6.
- 7Z-Hexadecenoic Acid [cytoplasm] + Adenosine Triphosphate [cytoplasm] + Water [cytoplasm] + 74.7814 prot_Q8BPY1 [cytoplasm] -> 7Z-Hexadecenoic Acid [extracellular] + Adenosine Diphosphate [cytoplasm] + Proton [cytoplasm] + Orthophosphate [cytoplasm]. HMR 0235, encoded by Abca1.
- 7Z-Hexadecenoic Acid [extracellular] + 2.31318 prot_Q91VE0 [cytoplasm] -> 7Z-Hexadecenoic Acid [cytoplasm]. HMR 0232, encoded by Slc27a4.
- 7Z-Hexadecenoic Acid [extracellular] + 20.0493 prot_P51162 [cytoplasm] -> 7Z-Hexadecenoic Acid [cytoplasm]. HMR 0232, encoded by Fabp6.
- 7Z-Hexadecenoic Acid [extracellular] + 0.642071 prot_Q542H7 [cytoplasm] -> 7Z-Hexadecenoic Acid [cytoplasm]. HMR 0232, encoded by Fabp4.
- 7Z-Hexadecenoic Acid [extracellular] + 1.13244 prot_Q9DAK4 [cytoplasm] -> 7Z-Hexadecenoic Acid [cytoplasm]. HMR 0232, encoded by Fabp12.
- 7Z-Hexadecenoic Acid [extracellular] + 0.0667566 prot_A0A0A6YXB9 [cytoplasm] -> 7Z-Hexadecenoic Acid [cytoplasm]. HMR 0232, encoded by Fabp9.
- 7Z-Hexadecenoic Acid [extracellular] + 26.286 prot_Q5EBJ0 [cytoplasm] -> 7Z-Hexadecenoic Acid [cytoplasm]. HMR 0232, encoded by Fabp3.
- 7Z-Hexadecenoic Acid [extracellular] + 164.09 prot_Q3TN26 [cytoplasm] -> 7Z-Hexadecenoic Acid [cytoplasm]. HMR 0232, encoded by Slc27a1.
- 7Z-Hexadecenoic Acid [extracellular] + 10.9852 prot_A0A0G2JFB7 [cytoplasm] -> 7Z-Hexadecenoic Acid [cytoplasm]. HMR 0232, encoded by Cd36.
- 7Z-Hexadecenoic Acid [extracellular] + 8.67045 prot_O88561 [cytoplasm] -> 7Z-Hexadecenoic Acid [cytoplasm]. HMR 0232, encoded by Slc27a3.
- 7Z-Hexadecenoic Acid [extracellular] + 0.0134527 prot_P55050 [cytoplasm] -> 7Z-Hexadecenoic Acid [cytoplasm]. HMR 0232, encoded by Fabp2.
- 7Z-Hexadecenoic Acid [extracellular] + 0.78859 prot_P12710 [cytoplasm] -> 7Z-Hexadecenoic Acid [cytoplasm]. HMR 0232, encoded by Fabp1.
- 7Z-Hexadecenoic Acid [extracellular] + 18.2552 prot_E9Q0H6 [cytoplasm] -> 7Z-Hexadecenoic Acid [cytoplasm]. HMR 0232, encoded by Fabp7.
- 7Z-Hexadecenoic Acid [extracellular] + 15.7582 prot_Q3TLH6 [cytoplasm] -> 7Z-Hexadecenoic Acid [cytoplasm]. HMR 0232, encoded by Fabp5.
- Adenosine Triphosphate [cytoplasm] + Water [cytoplasm] + Margaric Acid [cytoplasm] + 106.059 prot_Q8BPY1 [cytoplasm] -> Adenosine Diphosphate [cytoplasm] + Proton [cytoplasm] + Margaric Acid [extracellular] + Orthophosphate [cytoplasm]. HMR 0239, encoded by Abca1.
- Margaric Acid [extracellular] -> Margaric Acid [cytoplasm]. Fatty acid transport via diffusion, no gene assigned.
- Margaric Acid [cytoplasm] -> Margaric Acid [extracellular]. Fatty acid transport via diffusion (reversible), no gene assigned.
- 10Z-Heptadecenoic Acid [extracellular] + 1.61175 prot_E9Q9W4 [cytoplasm] -> 10Z-Heptadecenoic Acid [cytoplasm]. HMR 0240, encoded by Slc27a6.
- 10Z-Heptadecenoic Acid [cytoplasm] + Adenosine Triphosphate [cytoplasm] + Water [cytoplasm] + 75.0841 prot_Q8BPY1 [cytoplasm] -> 10Z-Heptadecenoic Acid [extracellular] + Adenosine Diphosphate [cytoplasm] + Proton [cytoplasm] + Orthophosphate [cytoplasm]. HMR 0243, encoded by Abca1.
- 10Z-Heptadecenoic Acid [extracellular] + 2.30718 prot_Q91VE0 [cytoplasm] -> 10Z-Heptadecenoic Acid [cytoplasm]. HMR 0240, encoded by Slc27a4.
- 10Z-Heptadecenoic Acid [extracellular] + 19.6863 prot_P51162 [cytoplasm] -> 10Z-Heptadecenoic Acid [cytoplasm]. HMR 0240, encoded by Fabp6.
- 10Z-Heptadecenoic Acid [extracellular] + 0.641656 prot_Q542H7 [cytoplasm] -> 10Z-Heptadecenoic Acid [cytoplasm]. HMR 0240, encoded by Fabp4.
- 10Z-Heptadecenoic Acid [extracellular] + 1.18587 prot_Q9DAK4 [cytoplasm] -> 10Z-Heptadecenoic Acid [cytoplasm]. HMR 0240, encoded by Fabp12.
- 10Z-Heptadecenoic Acid [extracellular] + 0.0665819 prot_A0A0A6YXB9 [cytoplasm] -> 10Z-Heptadecenoic Acid [cytoplasm]. HMR 0240, encoded by Fabp9.
- 10Z-Heptadecenoic Acid [extracellular] + 25.8567 prot_Q5EBJ0 [cytoplasm] -> 10Z-Heptadecenoic Acid [cytoplasm]. HMR 0240, encoded by Fabp3.
- 10Z-Heptadecenoic Acid [extracellular] + 163.395 prot_Q3TN26 [cytoplasm] -> 10Z-Heptadecenoic Acid [cytoplasm]. HMR 0240, encoded by Slc27a1.
- 10Z-Heptadecenoic Acid [extracellular] + 11.4465 prot_A0A0G2JFB7 [cytoplasm] -> 10Z-Heptadecenoic Acid [cytoplasm]. HMR 0240, encoded by Cd36.
- 10Z-Heptadecenoic Acid [extracellular] + 8.72871 prot_O88561 [cytoplasm] -> 10Z-Heptadecenoic Acid [cytoplasm]. HMR 0240, encoded by Slc27a3.
- 10Z-Heptadecenoic Acid [extracellular] + 0.01342 prot_P55050 [cytoplasm] -> 10Z-Heptadecenoic Acid [cytoplasm]. HMR 0240, encoded by Fabp2.
- 10Z-Heptadecenoic Acid [extracellular] + 0.799536 prot_P12710 [cytoplasm] -> 10Z-Heptadecenoic Acid [cytoplasm]. HMR 0240, encoded by Fabp1.
- 10Z-Heptadecenoic Acid [extracellular] + 17.9014 prot_E9Q0H6 [cytoplasm] -> 10Z-Heptadecenoic Acid [cytoplasm]. HMR 0240, encoded by Fabp7.
- 10Z-Heptadecenoic Acid [extracellular] + 15.4721 prot_Q3TLH6 [cytoplasm] -> 10Z-Heptadecenoic Acid [cytoplasm]. HMR 0240, encoded by Fabp5.
- 9Z-Heptadecenoic Acid [extracellular] + 1.61175 prot_E9Q9W4 [cytoplasm] -> 9Z-Heptadecenoic Acid [cytoplasm]. HMR 0244, encoded by Slc27a6.
- 9Z-Heptadecenoic Acid [cytoplasm] + Adenosine Triphosphate [cytoplasm] + Water [cytoplasm] + 75.0841 prot_Q8BPY1 [cytoplasm] -> 9Z-Heptadecenoic Acid [extracellular] + Adenosine Diphosphate [cytoplasm] + Proton [cytoplasm] + Orthophosphate [cytoplasm]. HMR 0247, encoded by Abca1.
- 9Z-Heptadecenoic Acid [extracellular] + 2.30718 prot_Q91VE0 [cytoplasm] -> 9Z-Heptadecenoic Acid [cytoplasm]. HMR 0244, encoded by Slc27a4.
- 9Z-Heptadecenoic Acid [extracellular] + 19.6863 prot_P51162 [cytoplasm] -> 9Z-Heptadecenoic Acid [cytoplasm]. HMR 0244, encoded by Fabp6.
- 9Z-Heptadecenoic Acid [extracellular] + 0.641656 prot_Q542H7 [cytoplasm] -> 9Z-Heptadecenoic Acid [cytoplasm]. HMR 0244, encoded by Fabp4.
- 9Z-Heptadecenoic Acid [extracellular] + 1.18587 prot_Q9DAK4 [cytoplasm] -> 9Z-Heptadecenoic Acid [cytoplasm]. HMR 0244, encoded by Fabp12.
- 9Z-Heptadecenoic Acid [extracellular] + 0.0665818 prot_A0A0A6YXB9 [cytoplasm] -> 9Z-Heptadecenoic Acid [cytoplasm]. HMR 0244, encoded by Fabp9.
- 9Z-Heptadecenoic Acid [extracellular] + 25.8567 prot_Q5EBJ0 [cytoplasm] -> 9Z-Heptadecenoic Acid [cytoplasm]. HMR 0244, encoded by Fabp3.
- 9Z-Heptadecenoic Acid [extracellular] + 163.395 prot_Q3TN26 [cytoplasm] -> 9Z-Heptadecenoic Acid [cytoplasm]. HMR 0244, encoded by Slc27a1.
- 9Z-Heptadecenoic Acid [extracellular] + 11.4465 prot_A0A0G2JFB7 [cytoplasm] -> 9Z-Heptadecenoic Acid [cytoplasm]. HMR 0244, encoded by Cd36.
- 9Z-Heptadecenoic Acid [extracellular] + 8.72871 prot_O88561 [cytoplasm] -> 9Z-Heptadecenoic Acid [cytoplasm]. HMR 0244, encoded by Slc27a3.
- 9Z-Heptadecenoic Acid [extracellular] + 0.01342 prot_P55050 [cytoplasm] -> 9Z-Heptadecenoic Acid [cytoplasm]. HMR 0244, encoded by Fabp2.
- 9Z-Heptadecenoic Acid [extracellular] + 0.799536 prot_P12710 [cytoplasm] -> 9Z-Heptadecenoic Acid [cytoplasm]. HMR 0244, encoded by Fabp1.
- 9Z-Heptadecenoic Acid [extracellular] + 17.9014 prot_E9Q0H6 [cytoplasm] -> 9Z-Heptadecenoic Acid [cytoplasm]. HMR 0244, encoded by Fabp7.
- 9Z-Heptadecenoic Acid [extracellular] + 15.4721 prot_Q3TLH6 [cytoplasm] -> 9Z-Heptadecenoic Acid [cytoplasm]. HMR 0244, encoded by Fabp5.
- 13Z-Octadecenoic Acid [extracellular] + 1.61079 prot_E9Q9W4 [cytoplasm] -> 13Z-Octadecenoic Acid [cytoplasm]. HMR 0254, encoded by Slc27a6.
- 13Z-Octadecenoic Acid [cytoplasm] + Adenosine Triphosphate [cytoplasm] + Water [cytoplasm] + 76.1692 prot_Q8BPY1 [cytoplasm] -> 13Z-Octadecenoic Acid [extracellular] + Adenosine Diphosphate [cytoplasm] + Proton [cytoplasm] + Orthophosphate [cytoplasm]. HMR 0257, encoded by Abca1.
- 13Z-Octadecenoic Acid [extracellular] + 2.30713 prot_Q91VE0 [cytoplasm] -> 13Z-Octadecenoic Acid [cytoplasm]. HMR 0254, encoded by Slc27a4.
- 13Z-Octadecenoic Acid [extracellular] + 19.2438 prot_P51162 [cytoplasm] -> 13Z-Octadecenoic Acid [cytoplasm]. HMR 0254, encoded by Fabp6.
- 13Z-Octadecenoic Acid [extracellular] + 0.642284 prot_Q542H7 [cytoplasm] -> 13Z-Octadecenoic Acid [cytoplasm]. HMR 0254, encoded by Fabp4.
- 13Z-Octadecenoic Acid [extracellular] + 1.23708 prot_Q9DAK4 [cytoplasm] -> 13Z-Octadecenoic Acid [cytoplasm]. HMR 0254, encoded by Fabp12.
- 13Z-Octadecenoic Acid [extracellular] + 0.0665298 prot_A0A0A6YXB9 [cytoplasm] -> 13Z-Octadecenoic Acid [cytoplasm]. HMR 0254, encoded by Fabp9.
- 13Z-Octadecenoic Acid [extracellular] + 25.2849 prot_Q5EBJ0 [cytoplasm] -> 13Z-Octadecenoic Acid [cytoplasm]. HMR 0254, encoded by Fabp3.
- 13Z-Octadecenoic Acid [extracellular] + 163.256 prot_Q3TN26 [cytoplasm] -> 13Z-Octadecenoic Acid [cytoplasm]. HMR 0254, encoded by Slc27a1.
- 13Z-Octadecenoic Acid [extracellular] + 11.9581 prot_A0A0G2JFB7 [cytoplasm] -> 13Z-Octadecenoic Acid [cytoplasm]. HMR 0254, encoded by Cd36.
- 13Z-Octadecenoic Acid [extracellular] + 8.81258 prot_O88561 [cytoplasm] -> 13Z-Octadecenoic Acid [cytoplasm]. HMR 0254, encoded by Slc27a3.
- 13Z-Octadecenoic Acid [extracellular] + 0.013421 prot_P55050 [cytoplasm] -> 13Z-Octadecenoic Acid [cytoplasm]. HMR 0254, encoded by Fabp2.
- 13Z-Octadecenoic Acid [extracellular] + 0.809149 prot_P12710 [cytoplasm] -> 13Z-Octadecenoic Acid [cytoplasm]. HMR 0254, encoded by Fabp1.
- 13Z-Octadecenoic Acid [extracellular] + 17.4647 prot_E9Q0H6 [cytoplasm] -> 13Z-Octadecenoic Acid [cytoplasm]. HMR 0254, encoded by Fabp7.
- 13Z-Octadecenoic Acid [extracellular] + 15.1329 prot_Q3TLH6 [cytoplasm] -> 13Z-Octadecenoic Acid [cytoplasm]. HMR 0254, encoded by Fabp5.
- Adenosine Triphosphate [cytoplasm] + Water [cytoplasm] + 75.3647 prot_Q8BPY1 [cytoplasm] + Vaccenic Acid [cytoplasm] -> Adenosine Diphosphate [cytoplasm] + Proton [cytoplasm] + Orthophosphate [cytoplasm] + Vaccenic Acid [extracellular]. HMR 0261, encoded by Abca1.
- Vaccenic Acid [extracellular] -> Vaccenic Acid [cytoplasm]. Fatty acid transport via diffusion, no gene assigned.
- Vaccenic Acid [cytoplasm] -> Vaccenic Acid [extracellular]. Fatty acid transport via diffusion (reversible), no gene assigned.
- 7Z-Octadecenoic Acid [extracellular] + 1.60621 prot_E9Q9W4 [cytoplasm] -> 7Z-Octadecenoic Acid [cytoplasm]. HMR 0270, encoded by Slc27a6.
- 7Z-Octadecenoic Acid [cytoplasm] + Adenosine Triphosphate [cytoplasm] + Water [cytoplasm] + 75.3647 prot_Q8BPY1 [cytoplasm] -> 7Z-Octadecenoic Acid [extracellular] + Adenosine Diphosphate [cytoplasm] + Proton [cytoplasm] + Orthophosphate [cytoplasm]. HMR 0273, encoded by Abca1.
- 7Z-Octadecenoic Acid [extracellular] + 2.30189 prot_Q91VE0 [cytoplasm] -> 7Z-Octadecenoic Acid [cytoplasm]. HMR 0270, encoded by Slc27a4.
- 7Z-Octadecenoic Acid [extracellular] + 19.3642 prot_P51162 [cytoplasm] -> 7Z-Octadecenoic Acid [cytoplasm]. HMR 0270, encoded by Fabp6.
- 7Z-Octadecenoic Acid [extracellular] + 0.641282 prot_Q542H7 [cytoplasm] -> 7Z-Octadecenoic Acid [cytoplasm]. HMR 0270, encoded by Fabp4.
- 7Z-Octadecenoic Acid [extracellular] + 1.23188 prot_Q9DAK4 [cytoplasm] -> 7Z-Octadecenoic Acid [cytoplasm]. HMR 0270, encoded by Fabp12.
- 7Z-Octadecenoic Acid [extracellular] + 0.0664225 prot_A0A0A6YXB9 [cytoplasm] -> 7Z-Octadecenoic Acid [cytoplasm]. HMR 0270, encoded by Fabp9.
- 7Z-Octadecenoic Acid [extracellular] + 25.4727 prot_Q5EBJ0 [cytoplasm] -> 7Z-Octadecenoic Acid [cytoplasm]. HMR 0270, encoded by Fabp3.
- 7Z-Octadecenoic Acid [extracellular] + 162.843 prot_Q3TN26 [cytoplasm] -> 7Z-Octadecenoic Acid [cytoplasm]. HMR 0270, encoded by Slc27a1.
- 7Z-Octadecenoic Acid [extracellular] + 11.8573 prot_A0A0G2JFB7 [cytoplasm] -> 7Z-Octadecenoic Acid [cytoplasm]. HMR 0270, encoded by Cd36.
- 7Z-Octadecenoic Acid [extracellular] + 8.78089 prot_O88561 [cytoplasm] -> 7Z-Octadecenoic Acid [cytoplasm]. HMR 0270, encoded by Slc27a3.
- 7Z-Octadecenoic Acid [extracellular] + 0.013391 prot_P55050 [cytoplasm] -> 7Z-Octadecenoic Acid [cytoplasm]. HMR 0270, encoded by Fabp2.
- 7Z-Octadecenoic Acid [extracellular] + 0.809397 prot_P12710 [cytoplasm] -> 7Z-Octadecenoic Acid [cytoplasm]. HMR 0270, encoded by Fabp1.
- 7Z-Octadecenoic Acid [extracellular] + 17.5934 prot_E9Q0H6 [cytoplasm] -> 7Z-Octadecenoic Acid [cytoplasm]. HMR 0270, encoded by Fabp7.
- 7Z-Octadecenoic Acid [extracellular] + 15.225 prot_Q3TLH6 [cytoplasm] -> 7Z-Octadecenoic Acid [cytoplasm]. HMR 0270, encoded by Fabp5.
- Adenosine Triphosphate [cytoplasm] + Water [cytoplasm] + Linoelaidic Acid (All Trans C18:2) [cytoplasm] + 4.99827 prot_Q8BPY1 [cytoplasm] -> Adenosine Diphosphate [cytoplasm] + Proton [cytoplasm] + Linoelaidic Acid (All Trans C18:2) [extracellular] + Orthophosphate [cytoplasm]. HMR 0277, encoded by Abca1.
- Linoelaidic Acid (All Trans C18:2) [extracellular] -> Linoelaidic Acid (All Trans C18:2) [cytoplasm]. Fatty acid transport via diffusion, no gene assigned.
- Linoelaidic Acid (All Trans C18:2) [cytoplasm] -> Linoelaidic Acid (All Trans C18:2) [extracellular]. Fatty acid transport via diffusion (reversible), no gene assigned.
- Nonadecanoic Acid [extracellular] + 1.59208 prot_E9Q9W4 [cytoplasm] -> Nonadecanoic Acid [cytoplasm]. HMR 0278, encoded by Slc27a6.
- Nonadecanoic Acid [cytoplasm] + Adenosine Triphosphate [cytoplasm] + Water [cytoplasm] + 103.433 prot_Q8BPY1 [cytoplasm] -> Nonadecanoic Acid [extracellular] + Adenosine Diphosphate [cytoplasm] + Proton [cytoplasm] + Orthophosphate [cytoplasm]. HMR 0281, encoded by Abca1.
- Nonadecanoic Acid [extracellular] + 2.43074 prot_Q91VE0 [cytoplasm] -> Nonadecanoic Acid [cytoplasm]. HMR 0278, encoded by Slc27a4.
- Nonadecanoic Acid [extracellular] + 20.8816 prot_P51162 [cytoplasm] -> Nonadecanoic Acid [cytoplasm]. HMR 0278, encoded by Fabp6.
- Nonadecanoic Acid [extracellular] + 0.760274 prot_Q542H7 [cytoplasm] -> Nonadecanoic Acid [cytoplasm]. HMR 0278, encoded by Fabp4.
- Nonadecanoic Acid [extracellular] + 9.57367 prot_Q9DAK4 [cytoplasm] -> Nonadecanoic Acid [cytoplasm]. HMR 0278, encoded by Fabp12.
- Nonadecanoic Acid [extracellular] + 0.0690975 prot_A0A0A6YXB9 [cytoplasm] -> Nonadecanoic Acid [cytoplasm]. HMR 0278, encoded by Fabp9.
- Nonadecanoic Acid [extracellular] + 27.1709 prot_Q5EBJ0 [cytoplasm] -> Nonadecanoic Acid [cytoplasm]. HMR 0278, encoded by Fabp3.
- Nonadecanoic Acid [extracellular] + 208.213 prot_Q3TN26 [cytoplasm] -> Nonadecanoic Acid [cytoplasm]. HMR 0278, encoded by Slc27a1.
- Nonadecanoic Acid [extracellular] + 28.1908 prot_A0A0G2JFB7 [cytoplasm] -> Nonadecanoic Acid [cytoplasm]. HMR 0278, encoded by Cd36.
- Nonadecanoic Acid [extracellular] + 9.32765 prot_O88561 [cytoplasm] -> Nonadecanoic Acid [cytoplasm]. HMR 0278, encoded by Slc27a3.
- Nonadecanoic Acid [extracellular] + 0.0140755 prot_P55050 [cytoplasm] -> Nonadecanoic Acid [cytoplasm]. HMR 0278, encoded by Fabp2.
- Nonadecanoic Acid [extracellular] + 5.55634 prot_P12710 [cytoplasm] -> Nonadecanoic Acid [cytoplasm]. HMR 0278, encoded by Fabp1.
- Nonadecanoic Acid [extracellular] + 18.5629 prot_E9Q0H6 [cytoplasm] -> Nonadecanoic Acid [cytoplasm]. HMR 0278, encoded by Fabp7.
- Nonadecanoic Acid [extracellular] + 16.3569 prot_Q3TLH6 [cytoplasm] -> Nonadecanoic Acid [cytoplasm]. HMR 0278, encoded by Fabp5.
- 13Z-Eicosenoic Acid [extracellular] + 1.59683 prot_E9Q9W4 [cytoplasm] -> 13Z-Eicosenoic Acid [cytoplasm]. HMR 0288, encoded by Slc27a6.
- 13Z-Eicosenoic Acid [cytoplasm] + Adenosine Triphosphate [cytoplasm] + Water [cytoplasm] + 75.833 prot_Q8BPY1 [cytoplasm] -> 13Z-Eicosenoic Acid [extracellular] + Adenosine Diphosphate [cytoplasm] + Proton [cytoplasm] + Orthophosphate [cytoplasm]. HMR 0291, encoded by Abca1.
- 13Z-Eicosenoic Acid [extracellular] + 2.29291 prot_Q91VE0 [cytoplasm] -> 13Z-Eicosenoic Acid [cytoplasm]. HMR 0288, encoded by Slc27a4.
- 13Z-Eicosenoic Acid [extracellular] + 18.8384 prot_P51162 [cytoplasm] -> 13Z-Eicosenoic Acid [cytoplasm]. HMR 0288, encoded by Fabp6.
- 13Z-Eicosenoic Acid [extracellular] + 0.640948 prot_Q542H7 [cytoplasm] -> 13Z-Eicosenoic Acid [cytoplasm]. HMR 0288, encoded by Fabp4.
- 13Z-Eicosenoic Acid [extracellular] + 1.31418 prot_Q9DAK4 [cytoplasm] -> 13Z-Eicosenoic Acid [cytoplasm]. HMR 0288, encoded by Fabp12.
- 13Z-Eicosenoic Acid [extracellular] + 0.0661429 prot_A0A0A6YXB9 [cytoplasm] -> 13Z-Eicosenoic Acid [cytoplasm]. HMR 0288, encoded by Fabp9.
- 13Z-Eicosenoic Acid [extracellular] + 24.8274 prot_Q5EBJ0 [cytoplasm] -> 13Z-Eicosenoic Acid [cytoplasm]. HMR 0288, encoded by Fabp3.
- 13Z-Eicosenoic Acid [extracellular] + 161.885 prot_Q3TN26 [cytoplasm] -> 13Z-Eicosenoic Acid [cytoplasm]. HMR 0288, encoded by Slc27a1.
- 13Z-Eicosenoic Acid [extracellular] + 12.3719 prot_A0A0G2JFB7 [cytoplasm] -> 13Z-Eicosenoic Acid [cytoplasm]. HMR 0288, encoded by Cd36.
- 13Z-Eicosenoic Acid [extracellular] + 8.87043 prot_O88561 [cytoplasm] -> 13Z-Eicosenoic Acid [cytoplasm]. HMR 0288, encoded by Slc27a3.
- 13Z-Eicosenoic Acid [extracellular] + 0.0133419 prot_P55050 [cytoplasm] -> 13Z-Eicosenoic Acid [cytoplasm]. HMR 0288, encoded by Fabp2.
- 13Z-Eicosenoic Acid [extracellular] + 0.826436 prot_P12710 [cytoplasm] -> 13Z-Eicosenoic Acid [cytoplasm]. HMR 0288, encoded by Fabp1.
- 13Z-Eicosenoic Acid [extracellular] + 17.0792 prot_E9Q0H6 [cytoplasm] -> 13Z-Eicosenoic Acid [cytoplasm]. HMR 0288, encoded by Fabp7.
- 13Z-Eicosenoic Acid [extracellular] + 14.8688 prot_Q3TLH6 [cytoplasm] -> 13Z-Eicosenoic Acid [cytoplasm]. HMR 0288, encoded by Fabp5.
- 9Z-Eicosenoic Acid [extracellular] + 1.59683 prot_E9Q9W4 [cytoplasm] -> 9Z-Eicosenoic Acid [cytoplasm]. HMR 0296, encoded by Slc27a6.
- 9Z-Eicosenoic Acid [cytoplasm] + Adenosine Triphosphate [cytoplasm] + Water [cytoplasm] + 75.833 prot_Q8BPY1 [cytoplasm] -> 9Z-Eicosenoic Acid [extracellular] + Adenosine Diphosphate [cytoplasm] + Proton [cytoplasm] + Orthophosphate [cytoplasm]. HMR 0299, encoded by Abca1.
- 9Z-Eicosenoic Acid [extracellular] + 2.29291 prot_Q91VE0 [cytoplasm] -> 9Z-Eicosenoic Acid [cytoplasm]. HMR 0296, encoded by Slc27a4.
- 9Z-Eicosenoic Acid [extracellular] + 18.8384 prot_P51162 [cytoplasm] -> 9Z-Eicosenoic Acid [cytoplasm]. HMR 0296, encoded by Fabp6.
- 9Z-Eicosenoic Acid [extracellular] + 0.640948 prot_Q542H7 [cytoplasm] -> 9Z-Eicosenoic Acid [cytoplasm]. HMR 0296, encoded by Fabp4.
- 9Z-Eicosenoic Acid [extracellular] + 1.31418 prot_Q9DAK4 [cytoplasm] -> 9Z-Eicosenoic Acid [cytoplasm]. HMR 0296, encoded by Fabp12.
- 9Z-Eicosenoic Acid [extracellular] + 0.0661429 prot_A0A0A6YXB9 [cytoplasm] -> 9Z-Eicosenoic Acid [cytoplasm]. HMR 0296, encoded by Fabp9.
- 9Z-Eicosenoic Acid [extracellular] + 24.8274 prot_Q5EBJ0 [cytoplasm] -> 9Z-Eicosenoic Acid [cytoplasm]. HMR 0296, encoded by Fabp3.
- 9Z-Eicosenoic Acid [extracellular] + 161.885 prot_Q3TN26 [cytoplasm] -> 9Z-Eicosenoic Acid [cytoplasm]. HMR 0296, encoded by Slc27a1.
- 9Z-Eicosenoic Acid [extracellular] + 12.3719 prot_A0A0G2JFB7 [cytoplasm] -> 9Z-Eicosenoic Acid [cytoplasm]. HMR 0296, encoded by Cd36.
- 9Z-Eicosenoic Acid [extracellular] + 8.87043 prot_O88561 [cytoplasm] -> 9Z-Eicosenoic Acid [cytoplasm]. HMR 0296, encoded by Slc27a3.
- 9Z-Eicosenoic Acid [extracellular] + 0.0133419 prot_P55050 [cytoplasm] -> 9Z-Eicosenoic Acid [cytoplasm]. HMR 0296, encoded by Fabp2.
- 9Z-Eicosenoic Acid [extracellular] + 0.826436 prot_P12710 [cytoplasm] -> 9Z-Eicosenoic Acid [cytoplasm]. HMR 0296, encoded by Fabp1.
- 9Z-Eicosenoic Acid [extracellular] + 17.0792 prot_E9Q0H6 [cytoplasm] -> 9Z-Eicosenoic Acid [cytoplasm]. HMR 0296, encoded by Fabp7.
- 9Z-Eicosenoic Acid [extracellular] + 14.8688 prot_Q3TLH6 [cytoplasm] -> 9Z-Eicosenoic Acid [cytoplasm]. HMR 0296, encoded by Fabp5.
- 8Z,11Z-Eicosadienoic Acid [extracellular] + 0.864397 prot_E9Q9W4 [cytoplasm] -> 8Z,11Z-Eicosadienoic Acid [cytoplasm]. HMR 0300, encoded by Slc27a6.
- 8Z,11Z-Eicosadienoic Acid [cytoplasm] + Adenosine Triphosphate [cytoplasm] + Water [cytoplasm] + 42.5499 prot_Q8BPY1 [cytoplasm] -> 8Z,11Z-Eicosadienoic Acid [extracellular] + Adenosine Diphosphate [cytoplasm] + Proton [cytoplasm] + Orthophosphate [cytoplasm]. HMR 0303, encoded by Abca1.
- 8Z,11Z-Eicosadienoic Acid [extracellular] + 1.10045 prot_Q91VE0 [cytoplasm] -> 8Z,11Z-Eicosadienoic Acid [cytoplasm]. HMR 0300, encoded by Slc27a4.
- 8Z,11Z-Eicosadienoic Acid [extracellular] + 10.2992 prot_P51162 [cytoplasm] -> 8Z,11Z-Eicosadienoic Acid [cytoplasm]. HMR 0300, encoded by Fabp6.
- 8Z,11Z-Eicosadienoic Acid [extracellular] + 0.257473 prot_Q542H7 [cytoplasm] -> 8Z,11Z-Eicosadienoic Acid [cytoplasm]. HMR 0300, encoded by Fabp4.
- 8Z,11Z-Eicosadienoic Acid [extracellular] + 0.22271 prot_Q9DAK4 [cytoplasm] -> 8Z,11Z-Eicosadienoic Acid [cytoplasm]. HMR 0300, encoded by Fabp12.
- 8Z,11Z-Eicosadienoic Acid [extracellular] + 0.0303715 prot_A0A0A6YXB9 [cytoplasm] -> 8Z,11Z-Eicosadienoic Acid [cytoplasm]. HMR 0300, encoded by Fabp9.
- 8Z,11Z-Eicosadienoic Acid [extracellular] + 21.5292 prot_Q5EBJ0 [cytoplasm] -> 8Z,11Z-Eicosadienoic Acid [cytoplasm]. HMR 0300, encoded by Fabp3.
- 8Z,11Z-Eicosadienoic Acid [extracellular] + 26.4009 prot_Q3TN26 [cytoplasm] -> 8Z,11Z-Eicosadienoic Acid [cytoplasm]. HMR 0300, encoded by Slc27a1.
- 8Z,11Z-Eicosadienoic Acid [extracellular] + 0.985028 prot_A0A0G2JFB7 [cytoplasm] -> 8Z,11Z-Eicosadienoic Acid [cytoplasm]. HMR 0300, encoded by Cd36.
- 8Z,11Z-Eicosadienoic Acid [extracellular] + 14.4359 prot_O88561 [cytoplasm] -> 8Z,11Z-Eicosadienoic Acid [cytoplasm]. HMR 0300, encoded by Slc27a3.
- 8Z,11Z-Eicosadienoic Acid [extracellular] + 0.00679392 prot_P55050 [cytoplasm] -> 8Z,11Z-Eicosadienoic Acid [cytoplasm]. HMR 0300, encoded by Fabp2.
- 8Z,11Z-Eicosadienoic Acid [extracellular] + 0.249667 prot_P12710 [cytoplasm] -> 8Z,11Z-Eicosadienoic Acid [cytoplasm]. HMR 0300, encoded by Fabp1.
- 8Z,11Z-Eicosadienoic Acid [extracellular] + 15.0306 prot_E9Q0H6 [cytoplasm] -> 8Z,11Z-Eicosadienoic Acid [cytoplasm]. HMR 0300, encoded by Fabp7.
- 8Z,11Z-Eicosadienoic Acid [extracellular] + 14.3519 prot_Q3TLH6 [cytoplasm] -> 8Z,11Z-Eicosadienoic Acid [cytoplasm]. HMR 0300, encoded by Fabp5.
- 5Z,8Z,11Z-Eicosatrienoic Acid [extracellular] + 0.452194 prot_E9Q9W4 [cytoplasm] -> 5Z,8Z,11Z-Eicosatrienoic Acid [cytoplasm]. HMR 0304, encoded by Slc27a6.
- 5Z,8Z,11Z-Eicosatrienoic Acid [cytoplasm] + Adenosine Triphosphate [cytoplasm] + Water [cytoplasm] + 24.6476 prot_Q8BPY1 [cytoplasm] -> 5Z,8Z,11Z-Eicosatrienoic Acid [extracellular] + Adenosine Diphosphate [cytoplasm] + Proton [cytoplasm] + Orthophosphate [cytoplasm]. HMR 0307, encoded by Abca1.
- 5Z,8Z,11Z-Eicosatrienoic Acid [extracellular] + 0.460645 prot_Q91VE0 [cytoplasm] -> 5Z,8Z,11Z-Eicosatrienoic Acid [cytoplasm]. HMR 0304, encoded by Slc27a4.
- 5Z,8Z,11Z-Eicosatrienoic Acid [extracellular] + 3.08391 prot_P51162 [cytoplasm] -> 5Z,8Z,11Z-Eicosatrienoic Acid [cytoplasm]. HMR 0304, encoded by Fabp6.
- 5Z,8Z,11Z-Eicosatrienoic Acid [extracellular] + 0.111897 prot_Q542H7 [cytoplasm] -> 5Z,8Z,11Z-Eicosatrienoic Acid [cytoplasm]. HMR 0304, encoded by Fabp4.
- 5Z,8Z,11Z-Eicosatrienoic Acid [extracellular] + 0.150805 prot_Q9DAK4 [cytoplasm] -> 5Z,8Z,11Z-Eicosatrienoic Acid [cytoplasm]. HMR 0304, encoded by Fabp12.
- 5Z,8Z,11Z-Eicosatrienoic Acid [extracellular] + 0.0163714 prot_A0A0A6YXB9 [cytoplasm] -> 5Z,8Z,11Z-Eicosatrienoic Acid [cytoplasm]. HMR 0304, encoded by Fabp9.
- 5Z,8Z,11Z-Eicosatrienoic Acid [extracellular] + 5.12562 prot_Q5EBJ0 [cytoplasm] -> 5Z,8Z,11Z-Eicosatrienoic Acid [cytoplasm]. HMR 0304, encoded by Fabp3.
- 5Z,8Z,11Z-Eicosatrienoic Acid [extracellular] + 6.03404 prot_Q3TN26 [cytoplasm] -> 5Z,8Z,11Z-Eicosatrienoic Acid [cytoplasm]. HMR 0304, encoded by Slc27a1.
- 5Z,8Z,11Z-Eicosatrienoic Acid [extracellular] + 0.489583 prot_A0A0G2JFB7 [cytoplasm] -> 5Z,8Z,11Z-Eicosatrienoic Acid [cytoplasm]. HMR 0304, encoded by Cd36.
- 5Z,8Z,11Z-Eicosatrienoic Acid [extracellular] + 13.9251 prot_O88561 [cytoplasm] -> 5Z,8Z,11Z-Eicosatrienoic Acid [cytoplasm]. HMR 0304, encoded by Slc27a3.
- 5Z,8Z,11Z-Eicosatrienoic Acid [extracellular] + 0.00331867 prot_P55050 [cytoplasm] -> 5Z,8Z,11Z-Eicosatrienoic Acid [cytoplasm]. HMR 0304, encoded by Fabp2.
- 5Z,8Z,11Z-Eicosatrienoic Acid [extracellular] + 0.158915 prot_P12710 [cytoplasm] -> 5Z,8Z,11Z-Eicosatrienoic Acid [cytoplasm]. HMR 0304, encoded by Fabp1.
- 5Z,8Z,11Z-Eicosatrienoic Acid [extracellular] + 2.75931 prot_E9Q0H6 [cytoplasm] -> 5Z,8Z,11Z-Eicosatrienoic Acid [cytoplasm]. HMR 0304, encoded by Fabp7.
- 5Z,8Z,11Z-Eicosatrienoic Acid [extracellular] + 17.0101 prot_Q3TLH6 [cytoplasm] -> 5Z,8Z,11Z-Eicosatrienoic Acid [cytoplasm]. HMR 0304, encoded by Fabp5.
- Heneicosanoic Acid [extracellular] + 1.58738 prot_E9Q9W4 [cytoplasm] -> Heneicosanoic Acid [cytoplasm]. HMR 0308, encoded by Slc27a6.
- Heneicosanoic Acid [cytoplasm] + Adenosine Triphosphate [cytoplasm] + Water [cytoplasm] + 101.332 prot_Q8BPY1 [cytoplasm] -> Heneicosanoic Acid [extracellular] + Adenosine Diphosphate [cytoplasm] + Proton [cytoplasm] + Orthophosphate [cytoplasm]. HMR 0311, encoded by Abca1.
- Heneicosanoic Acid [extracellular] + 2.4195 prot_Q91VE0 [cytoplasm] -> Heneicosanoic Acid [cytoplasm]. HMR 0308, encoded by Slc27a4.
- Heneicosanoic Acid [extracellular] + 20.2307 prot_P51162 [cytoplasm] -> Heneicosanoic Acid [cytoplasm]. HMR 0308, encoded by Fabp6.
- Heneicosanoic Acid [extracellular] + 0.750543 prot_Q542H7 [cytoplasm] -> Heneicosanoic Acid [cytoplasm]. HMR 0308, encoded by Fabp4.
- Heneicosanoic Acid [extracellular] + 8.54941 prot_Q9DAK4 [cytoplasm] -> Heneicosanoic Acid [cytoplasm]. HMR 0308, encoded by Fabp12.
- Heneicosanoic Acid [extracellular] + 0.0685787 prot_A0A0A6YXB9 [cytoplasm] -> Heneicosanoic Acid [cytoplasm]. HMR 0308, encoded by Fabp9.
- Heneicosanoic Acid [extracellular] + 26.3196 prot_Q5EBJ0 [cytoplasm] -> Heneicosanoic Acid [cytoplasm]. HMR 0308, encoded by Fabp3.
- Heneicosanoic Acid [extracellular] + 200.006 prot_Q3TN26 [cytoplasm] -> Heneicosanoic Acid [cytoplasm]. HMR 0308, encoded by Slc27a1.
- Heneicosanoic Acid [extracellular] + 26.0832 prot_A0A0G2JFB7 [cytoplasm] -> Heneicosanoic Acid [cytoplasm]. HMR 0308, encoded by Cd36.
- Heneicosanoic Acid [extracellular] + 9.36299 prot_O88561 [cytoplasm] -> Heneicosanoic Acid [cytoplasm]. HMR 0308, encoded by Slc27a3.
- Heneicosanoic Acid [extracellular] + 0.0139634 prot_P55050 [cytoplasm] -> Heneicosanoic Acid [cytoplasm]. HMR 0308, encoded by Fabp2.
- Heneicosanoic Acid [extracellular] + 4.82412 prot_P12710 [cytoplasm] -> Heneicosanoic Acid [cytoplasm]. HMR 0308, encoded by Fabp1.
- Heneicosanoic Acid [extracellular] + 17.9745 prot_E9Q0H6 [cytoplasm] -> Heneicosanoic Acid [cytoplasm]. HMR 0308, encoded by Fabp7.
- Heneicosanoic Acid [extracellular] + 15.8959 prot_Q3TLH6 [cytoplasm] -> Heneicosanoic Acid [cytoplasm]. HMR 0308, encoded by Fabp5.
- 11Z-Docosenoic Acid [extracellular] + 1.58919 prot_E9Q9W4 [cytoplasm] -> 11Z-Docosenoic Acid [cytoplasm]. HMR 0322, encoded by Slc27a6.
- 11Z-Docosenoic Acid [cytoplasm] + Adenosine Triphosphate [cytoplasm] + Water [cytoplasm] + 76.2318 prot_Q8BPY1 [cytoplasm] -> 11Z-Docosenoic Acid [extracellular] + Adenosine Diphosphate [cytoplasm] + Proton [cytoplasm] + Orthophosphate [cytoplasm]. HMR 0325, encoded by Abca1.
- 11Z-Docosenoic Acid [extracellular] + 2.28558 prot_Q91VE0 [cytoplasm] -> 11Z-Docosenoic Acid [cytoplasm]. HMR 0322, encoded by Slc27a4.
- 11Z-Docosenoic Acid [extracellular] + 18.416 prot_P51162 [cytoplasm] -> 11Z-Docosenoic Acid [cytoplasm]. HMR 0322, encoded by Fabp6.
- 11Z-Docosenoic Acid [extracellular] + 0.641352 prot_Q542H7 [cytoplasm] -> 11Z-Docosenoic Acid [cytoplasm]. HMR 0322, encoded by Fabp4.
- 11Z-Docosenoic Acid [extracellular] + 1.37987 prot_Q9DAK4 [cytoplasm] -> 11Z-Docosenoic Acid [cytoplasm]. HMR 0322, encoded by Fabp12.
- 11Z-Docosenoic Acid [extracellular] + 0.0659151 prot_A0A0A6YXB9 [cytoplasm] -> 11Z-Docosenoic Acid [cytoplasm]. HMR 0322, encoded by Fabp9.
- 11Z-Docosenoic Acid [extracellular] + 24.3142 prot_Q5EBJ0 [cytoplasm] -> 11Z-Docosenoic Acid [cytoplasm]. HMR 0322, encoded by Fabp3.
- 11Z-Docosenoic Acid [extracellular] + 161.209 prot_Q3TN26 [cytoplasm] -> 11Z-Docosenoic Acid [cytoplasm]. HMR 0322, encoded by Slc27a1.
- 11Z-Docosenoic Acid [extracellular] + 12.4532 prot_A0A0G2JFB7 [cytoplasm] -> 11Z-Docosenoic Acid [cytoplasm]. HMR 0322, encoded by Cd36.
- 11Z-Docosenoic Acid [extracellular] + 8.94403 prot_O88561 [cytoplasm] -> 11Z-Docosenoic Acid [cytoplasm]. HMR 0322, encoded by Slc27a3.
- 11Z-Docosenoic Acid [extracellular] + 0.0133018 prot_P55050 [cytoplasm] -> 11Z-Docosenoic Acid [cytoplasm]. HMR 0322, encoded by Fabp2.
- 11Z-Docosenoic Acid [extracellular] + 0.840639 prot_P12710 [cytoplasm] -> 11Z-Docosenoic Acid [cytoplasm]. HMR 0322, encoded by Fabp1.
- 11Z-Docosenoic Acid [extracellular] + 16.6715 prot_E9Q0H6 [cytoplasm] -> 11Z-Docosenoic Acid [cytoplasm]. HMR 0322, encoded by Fabp7.
- 11Z-Docosenoic Acid [extracellular] + 14.5818 prot_Q3TLH6 [cytoplasm] -> 11Z-Docosenoic Acid [cytoplasm]. HMR 0322, encoded by Fabp5.
- Tricosanoic Acid [extracellular] + 1.58346 prot_E9Q9W4 [cytoplasm] -> Tricosanoic Acid [cytoplasm]. HMR 0326, encoded by Slc27a6.
- Tricosanoic Acid [cytoplasm] + Adenosine Triphosphate [cytoplasm] + Water [cytoplasm] + 99.6336 prot_Q8BPY1 [cytoplasm] -> Tricosanoic Acid [extracellular] + Adenosine Diphosphate [cytoplasm] + Proton [cytoplasm] + Orthophosphate [cytoplasm]. HMR 0329, encoded by Abca1.
- Tricosanoic Acid [extracellular] + 2.41021 prot_Q91VE0 [cytoplasm] -> Tricosanoic Acid [cytoplasm]. HMR 0326, encoded by Slc27a4.
- Tricosanoic Acid [extracellular] + 19.696 prot_P51162 [cytoplasm] -> Tricosanoic Acid [cytoplasm]. HMR 0326, encoded by Fabp6.
- Tricosanoic Acid [extracellular] + 0.742545 prot_Q542H7 [cytoplasm] -> Tricosanoic Acid [cytoplasm]. HMR 0326, encoded by Fabp4.
- Tricosanoic Acid [extracellular] + 7.78326 prot_Q9DAK4 [cytoplasm] -> Tricosanoic Acid [cytoplasm]. HMR 0326, encoded by Fabp12.
- Tricosanoic Acid [extracellular] + 0.0681506 prot_A0A0A6YXB9 [cytoplasm] -> Tricosanoic Acid [cytoplasm]. HMR 0326, encoded by Fabp9.
- Tricosanoic Acid [extracellular] + 25.6313 prot_Q5EBJ0 [cytoplasm] -> Tricosanoic Acid [cytoplasm]. HMR 0326, encoded by Fabp3.
- Tricosanoic Acid [extracellular] + 193.386 prot_Q3TN26 [cytoplasm] -> Tricosanoic Acid [cytoplasm]. HMR 0326, encoded by Slc27a1.
- Tricosanoic Acid [extracellular] + 24.4457 prot_A0A0G2JFB7 [cytoplasm] -> Tricosanoic Acid [cytoplasm]. HMR 0326, encoded by Cd36.
- Tricosanoic Acid [extracellular] + 9.39249 prot_O88561 [cytoplasm] -> Tricosanoic Acid [cytoplasm]. HMR 0326, encoded by Slc27a3.
- Tricosanoic Acid [extracellular] + 0.013871 prot_P55050 [cytoplasm] -> Tricosanoic Acid [cytoplasm]. HMR 0326, encoded by Fabp2.
- Tricosanoic Acid [extracellular] + 4.25325 prot_P12710 [cytoplasm] -> Tricosanoic Acid [cytoplasm]. HMR 0326, encoded by Fabp1.
- Tricosanoic Acid [extracellular] + 17.4967 prot_E9Q0H6 [cytoplasm] -> Tricosanoic Acid [cytoplasm]. HMR 0326, encoded by Fabp7.
- Tricosanoic Acid [extracellular] + 15.52 prot_Q3TLH6 [cytoplasm] -> Tricosanoic Acid [cytoplasm]. HMR 0326, encoded by Fabp5.
- 17Z-Hexacosenoic Acid [extracellular] + 1.57752 prot_E9Q9W4 [cytoplasm] -> 17Z-Hexacosenoic Acid [cytoplasm]. HMR 0344, encoded by Slc27a6.
- 17Z-Hexacosenoic Acid [cytoplasm] + Adenosine Triphosphate [cytoplasm] + Water [cytoplasm] + 76.8253 prot_Q8BPY1 [cytoplasm] -> 17Z-Hexacosenoic Acid [extracellular] + Adenosine Diphosphate [cytoplasm] + Proton [cytoplasm] + Orthophosphate [cytoplasm]. HMR 0347, encoded by Abca1.
- 17Z-Hexacosenoic Acid [extracellular] + 2.27435 prot_Q91VE0 [cytoplasm] -> 17Z-Hexacosenoic Acid [cytoplasm]. HMR 0344, encoded by Slc27a4.
- 17Z-Hexacosenoic Acid [extracellular] + 17.7891 prot_P51162 [cytoplasm] -> 17Z-Hexacosenoic Acid [cytoplasm]. HMR 0344, encoded by Fabp6.
- 17Z-Hexacosenoic Acid [extracellular] + 0.641959 prot_Q542H7 [cytoplasm] -> 17Z-Hexacosenoic Acid [cytoplasm]. HMR 0344, encoded by Fabp4.
- 17Z-Hexacosenoic Acid [extracellular] + 1.48203 prot_Q9DAK4 [cytoplasm] -> 17Z-Hexacosenoic Acid [cytoplasm]. HMR 0344, encoded by Fabp12.
- 17Z-Hexacosenoic Acid [extracellular] + 0.0655662 prot_A0A0A6YXB9 [cytoplasm] -> 17Z-Hexacosenoic Acid [cytoplasm]. HMR 0344, encoded by Fabp9.
- 17Z-Hexacosenoic Acid [extracellular] + 23.482 prot_Q5EBJ0 [cytoplasm] -> 17Z-Hexacosenoic Acid [cytoplasm]. HMR 0344, encoded by Fabp3.
- 17Z-Hexacosenoic Acid [extracellular] + 157.136 prot_Q3TN26 [cytoplasm] -> 17Z-Hexacosenoic Acid [cytoplasm]. HMR 0344, encoded by Slc27a1.
- 17Z-Hexacosenoic Acid [extracellular] + 12.5572 prot_A0A0G2JFB7 [cytoplasm] -> 17Z-Hexacosenoic Acid [cytoplasm]. HMR 0344, encoded by Cd36.
- 17Z-Hexacosenoic Acid [extracellular] + 9.05875 prot_O88561 [cytoplasm] -> 17Z-Hexacosenoic Acid [cytoplasm]. HMR 0344, encoded by Slc27a3.
- 17Z-Hexacosenoic Acid [extracellular] + 0.0132404 prot_P55050 [cytoplasm] -> 17Z-Hexacosenoic Acid [cytoplasm]. HMR 0344, encoded by Fabp2.
- 17Z-Hexacosenoic Acid [extracellular] + 0.862967 prot_P12710 [cytoplasm] -> 17Z-Hexacosenoic Acid [cytoplasm]. HMR 0344, encoded by Fabp1.
- 17Z-Hexacosenoic Acid [extracellular] + 16.0636 prot_E9Q0H6 [cytoplasm] -> 17Z-Hexacosenoic Acid [cytoplasm]. HMR 0344, encoded by Fabp7.
- 17Z-Hexacosenoic Acid [extracellular] + 14.154 prot_Q3TLH6 [cytoplasm] -> 17Z-Hexacosenoic Acid [cytoplasm]. HMR 0344, encoded by Fabp5.
- Adenosine Triphosphate [cytoplasm] + Water [cytoplasm] + 4.99827 prot_Q8BPY1 [cytoplasm] + Timnodonic Acid C20:5, N-3 [cytoplasm] -> Adenosine Diphosphate [cytoplasm] + Proton [cytoplasm] + Orthophosphate [cytoplasm] + Timnodonic Acid C20:5, N-3 [extracellular]. HMR 0363, encoded by Abca1.
- Timnodonic Acid C20:5, N-3 [extracellular] -> Timnodonic Acid C20:5, N-3 [cytoplasm]. Fatty acid transport via diffusion, no gene assigned.
- Timnodonic Acid C20:5, N-3 [cytoplasm] -> Timnodonic Acid C20:5, N-3 [extracellular]. Fatty acid transport via diffusion (reversible), no gene assigned.
- Adenosine Triphosphate [cytoplasm] + Water [cytoplasm] + 19.7016 prot_Q8BPY1 [cytoplasm] + 9Z,12Z,15Z,18Z,21Z-Tetracosapentaenoic Acid [cytoplasm] -> Adenosine Diphosphate [cytoplasm] + Proton [cytoplasm] + Orthophosphate [cytoplasm] + 9Z,12Z,15Z,18Z,21Z-Tetracosapentaenoic Acid [extracellular]. HMR 0371, encoded by Abca1.
- 9Z,12Z,15Z,18Z,21Z-Tetracosapentaenoic Acid [extracellular] -> 9Z,12Z,15Z,18Z,21Z-Tetracosapentaenoic Acid [cytoplasm]. Fatty acid transport via diffusion, no gene assigned.
- 9Z,12Z,15Z,18Z,21Z-Tetracosapentaenoic Acid [cytoplasm] -> 9Z,12Z,15Z,18Z,21Z-Tetracosapentaenoic Acid [extracellular]. Fatty acid transport via diffusion (reversible), no gene assigned.
- Adenosine Triphosphate [cytoplasm] + Water [cytoplasm] + 14.1686 prot_Q8BPY1 [cytoplasm] + 6Z,9Z,12Z,15Z,18Z,21Z-Tetracosahexaenoic Acid [cytoplasm] -> Adenosine Diphosphate [cytoplasm] + Proton [cytoplasm] + Orthophosphate [cytoplasm] + 6Z,9Z,12Z,15Z,18Z,21Z-Tetracosahexaenoic Acid [extracellular]. HMR 0375, encoded by Abca1.
- 6Z,9Z,12Z,15Z,18Z,21Z-Tetracosahexaenoic Acid [extracellular] -> 6Z,9Z,12Z,15Z,18Z,21Z-Tetracosahexaenoic Acid [cytoplasm]. Fatty acid transport via diffusion, no gene assigned.
- 6Z,9Z,12Z,15Z,18Z,21Z-Tetracosahexaenoic Acid [cytoplasm] -> 6Z,9Z,12Z,15Z,18Z,21Z-Tetracosahexaenoic Acid [extracellular]. Fatty acid transport via diffusion (reversible), no gene assigned.
- 11Z,14Z,17Z-Eicosatrienoic Acid [extracellular] + 0.522569 prot_E9Q9W4 [cytoplasm] -> 11Z,14Z,17Z-Eicosatrienoic Acid [cytoplasm]. HMR 0380, encoded by Slc27a6.
- 11Z,14Z,17Z-Eicosatrienoic Acid [cytoplasm] + Adenosine Triphosphate [cytoplasm] + Water [cytoplasm] + 31.2846 prot_Q8BPY1 [cytoplasm] -> 11Z,14Z,17Z-Eicosatrienoic Acid [extracellular] + Adenosine Diphosphate [cytoplasm] + Proton [cytoplasm] + Orthophosphate [cytoplasm]. HMR 0383, encoded by Abca1.
- 11Z,14Z,17Z-Eicosatrienoic Acid [extracellular] + 0.532335 prot_Q91VE0 [cytoplasm] -> 11Z,14Z,17Z-Eicosatrienoic Acid [cytoplasm]. HMR 0380, encoded by Slc27a4.
- 11Z,14Z,17Z-Eicosatrienoic Acid [extracellular] + 4.52835 prot_P51162 [cytoplasm] -> 11Z,14Z,17Z-Eicosatrienoic Acid [cytoplasm]. HMR 0380, encoded by Fabp6.